Cardiolipin Biosynthesis CL(20:4(5Z,8Z,11Z,14Z)/22:6(4Z,7Z,10Z,13Z,16Z,19Z)/22:5(7Z,10Z,13Z,16Z,19Z)/20:4(5Z,8Z,11Z,14Z)) (SMP0029797, PW030674)

Organism: Homo sapiens
Category: Metabolic

Description:
Cardiolipin (CL) is an important component of the inner mitochondrial membrane where it constitutes about 20% of the total lipid composition. It is essential for the optimal function of numerous enzymes that are involved in mitochondrial energy metabolism. (Wikipedia) Cardiolipin biosynthesis occurs mainly in the mitochondria, but there also exists an alternative synthesis route for CDP-diacylglycerol that takes place in the endoplasmic reticulum. This second route may supplement this pathway. All membrane-localized enzymes are coloured dark green in the image. First, dihydroxyacetone phosphate (or glycerone phosphate) from glycolysis is used by the cytosolic enzyme glycerol-3-phosphate dehydrogenase [NAD(+)] to synthesize sn-glycerol 3-phosphate. Second, the mitochondrial outer membrane enzyme glycerol-3-phosphate acyltransferase esterifies an acyl-group to the sn-1 position of sn-glycerol 3-phosphate to form 1-acyl-sn-glycerol 3-phosphate (lysophosphatidic acid or LPA). Third, the enzyme 1-acyl-sn-glycerol-3-phosphate acyltransferase converts LPA into phosphatidic acid (PA or 1,2-diacyl-sn-glycerol 3-phosphate) by esterifying an acyl-group to the sn-2 position of the glycerol backbone. PA is then transferred to the inner mitochondrial membrane to continue cardiolipin synthesis. Fourth, magnesium-dependent phosphatidate cytidylyltransferase catalyzes the conversion of PA into CDP-diacylglycerol. Fifth, CDP-diacylglycerol--glycerol-3-phosphate 3-phosphatidyltransferase synthesizes phosphatidylglycerophosphate (PGP). Sixth, phosphatidylglycerophosphatase and protein-tyrosine phosphatase dephosphorylates PGP to form phosphatidylglycerol (PG). Last, cardiolipin synthase catalyzes the synthesis of cardiolipin by transferring a phosphatidyl group from a second CDP-diacylglycerol to PG. It requires a divalent metal cation cofactor.

Steps:
1. NADH + Dihydroxyacetone phosphate + Hydrogen Ion => NAD + Glycerol 3-phosphate; enzyme: Glycerol-3-phosphate dehydrogenase [NAD(+)], cytoplasmic (GPD1)
2. Arachidonyl-CoA + Glycerol 3-phosphate => Coenzyme A + LPA(20:4(5Z,8Z,11Z,14Z)/0:0); enzyme: Glycerol-3-phosphate acyltransferase 1, mitochondrial (GPAM)
3. Docosahexaenoyl-CoA + LPA(20:4(5Z,8Z,11Z,14Z)/0:0) => Coenzyme A + PA(20:4(5Z,8Z,11Z,14Z)/22:6(4Z,7Z,10Z,13Z,16Z,19Z)); enzyme: 1-acyl-sn-glycerol-3-phosphate acyltransferase epsilon (AGPAT5)
4. Cytidine triphosphate + PA(20:4(5Z,8Z,11Z,14Z)/22:6(4Z,7Z,10Z,13Z,16Z,19Z)) => CDP-DG(20:4(5Z,8Z,11Z,14Z)/22:6(4Z,7Z,10Z,13Z,16Z,19Z)) + Pyrophosphate; enzyme: Phosphatidate cytidylyltransferase 2 (CDS2); EC 2.7.7.41
5. CDP-DG(20:4(5Z,8Z,11Z,14Z)/22:6(4Z,7Z,10Z,13Z,16Z,19Z)) + Glycerol 3-phosphate => PGP(20:4(5Z,8Z,11Z,14Z)/22:6(4Z,7Z,10Z,13Z,16Z,19Z)) + Cytidine monophosphate; enzyme: CDP-diacylglycerol--glycerol-3-phosphate 3-phosphatidyltransferase, mitochondrial (PGS1); EC 2.7.8.5
6. PGP(20:4(5Z,8Z,11Z,14Z)/22:6(4Z,7Z,10Z,13Z,16Z,19Z)) + Water => PG(20:4(5Z,8Z,11Z,14Z)/22:6(4Z,7Z,10Z,13Z,16Z,19Z)) + Phosphate; enzyme: Phosphatidylglycerophosphatase and protein-tyrosine phosphatase 1 (PTPMT1)
7. PG(20:4(5Z,8Z,11Z,14Z)/22:6(4Z,7Z,10Z,13Z,16Z,19Z)) + CDP-DG(22:5(7Z,10Z,13Z,16Z,19Z)/20:4(5Z,8Z,11Z,14Z)) => Cytidine monophosphate + CL(20:4(5Z,8Z,11Z,14Z)/22:6(4Z,7Z,10Z,13Z,16Z,19Z)/22:5(7Z,10Z,13Z,16Z,19Z)/20:4(5Z,8Z,11Z,14Z)); enzyme: Cardiolipin synthase (CRLS1)

Linked pathways:
Glycolysis via Dihydroxyacetone phosphate

Proteins:
Phosphatidate cytidylyltransferase 2 (CDS2, O95674); Cardiolipin synthase (CRLS1, Q9UJA2); CDP-diacylglycerol--glycerol-3-phosphate 3-phosphatidyltransferase, mitochondrial (PGS1, Q32NB8); Glycerol-3-phosphate acyltransferase 1, mitochondrial (GPAM, Q9HCL2); Glycerol-3-phosphate dehydrogenase [NAD(+)], cytoplasmic (GPD1, P21695); Phosphatidylglycerophosphatase and protein-tyrosine phosphatase 1 (PTPMT1, Q8WUK0); 1-acyl-sn-glycerol-3-phosphate acyltransferase epsilon (AGPAT5, Q9NUQ2)

Metabolites:
Arachidonyl-CoA; CDP-DG(20:4(5Z,8Z,11Z,14Z)/22:6(4Z,7Z,10Z,13Z,16Z,19Z)); CDP-DG(22:5(7Z,10Z,13Z,16Z,19Z)/20:4(5Z,8Z,11Z,14Z)); CL(20:4(5Z,8Z,11Z,14Z)/22:6(4Z,7Z,10Z,13Z,16Z,19Z)/22:5(7Z,10Z,13Z,16Z,19Z)/20:4(5Z,8Z,11Z,14Z)); Coenzyme A; Cytidine monophosphate; Cytidine triphosphate; Dihydroxyacetone phosphate; Docosahexaenoyl-CoA; Glycerol 3-phosphate; Hydrogen Ion; LPA(20:4(5Z,8Z,11Z,14Z)/0:0); NAD; NADH; PA(20:4(5Z,8Z,11Z,14Z)/22:6(4Z,7Z,10Z,13Z,16Z,19Z)); PG(20:4(5Z,8Z,11Z,14Z)/22:6(4Z,7Z,10Z,13Z,16Z,19Z)); PGP(20:4(5Z,8Z,11Z,14Z)/22:6(4Z,7Z,10Z,13Z,16Z,19Z)); Phosphate; Pyrophosphate; Water

References:
PMID 16678169, PMID 21173190, PMID 22409430, PMID 18238778, PMID 16460752, PMID 24549054, PMID 7772607, PMID 14702039, PMID 17974005